One subsystem of Model Exported from COBRA Toolbox (hongzhonglu/yeast_GEM_multi_omics_analysis), a genome-scale metabolic model of Saccharomyces cerevisiae S288C: 34 reactions and 8 genes.

1. reduced glutathione via ABC system
   ATP + glutathione + H2O → ADP + glutathione + H+ + phosphate  (cytoplasm)
   Genes: YCF1

2. glutathione transport
   glutathione (s_0750) ⇌ glutathione (s_0753)  (cytoplasm)
   Genes: YCF1 or BPT1

3. glycogen vacuolar 'transport' via autophagy
   glycogen (s_0773) → glycogen (s_0774)  (cytoplasm)

4. L-arganine transport
   H+ (s_0802) + L-arginine (s_0965) → H+ (s_0794) + L-arginine (s_0968)  (cytoplasm)
   Genes: YPQ1 or VBA2

5. L-asparagine transport
   H+ (s_0802) + L-asparagine (s_0969) → H+ (s_0794) + L-asparagine (s_0972)  (cytoplasm)
   Genes: AVT1

6. L-glutamine transport
   H+ (s_0802) + L-glutamine (s_0999) → H+ (s_0794) + L-glutamine (s_1002)  (cytoplasm)
   Genes: AVT1

7. L-histidine transport, vacuolar
   H+ (s_0802) + L-histidine (s_1006) → H+ (s_0794) + L-histidine (s_1009)  (cytoplasm)
   Genes: YPQ1 or VBA2 or VBA3 or VBA1

8. L-isoleucine transport
   H+ (s_0802) + L-isoleucine (s_1016) → H+ (s_0794) + L-isoleucine (s_1019)  (cytoplasm)
   Genes: AVT1

9. L-leucine transport, vacuoluar
   H+ (s_0802) + L-leucine (s_1021) → H+ (s_0794) + L-leucine (s_1024)  (cytoplasm)
   Genes: AVT1

10. L-lysine transport
   H+ (s_0802) + L-lysine (s_1025) → H+ (s_0794) + L-lysine (s_1028)  (cytoplasm)
   Genes: YPQ1 or VBA2 or VBA3 or VBA1

11. L-tyrosine transport
   H+ (s_0802) + L-tyrosine (s_1051) → H+ (s_0794) + L-tyrosine (s_1055)  (cytoplasm)
   Genes: VBA2 or AVT1

12. H+ diffusion
   H+ (s_0794) ⇌ H+ (s_0802)  (cytoplasm)

13. phosphate transport
   phosphate (s_1322) ⇌ phosphate (s_1329)  (cytoplasm)
   Genes: PHO91

14. trehalose vacuolar transport
   trehalose (s_1520) ⇌ trehalose (s_1522)  (cytoplasm)

15. water diffusion
   H2O (s_0803) ⇌ H2O (s_0810)  (cytoplasm)

16. L-alanyl-L-glutamate transport in via proton symport
   H+ (s_0794) + Ala-Glu (s_4038) ⇌ H+ (s_0802) + Ala-Glu (s_4039)  (cytoplasm)

17. Ala-Thr transport via proton symport
   H+ (s_0794) + Ala-Thr (s_4041) ⇌ H+ (s_0802) + Ala-Thr (s_4042)  (cytoplasm)
   Note: added after the Biolog update (PR #149); Ala-Thr_N Source

18. Gly-Met transport via proton symport
   H+ (s_0794) + Gly-Met (s_4086) ⇌ H+ (s_0802) + Gly-Met (s_4087)  (cytoplasm)

19. Gly-Gln transport via proton symport
   H+ (s_0794) + Gly-Gln (s_4057) ⇌ H+ (s_0802) + Gly-Gln (s_4058)  (cytoplasm)

20. Ala-Gln transport via proton symport
   H+ (s_0794) + Ala-Gln (s_4035) ⇌ H+ (s_0802) + Ala-Gln (s_4036)  (cytoplasm)

21. Ala-His transport via proton symport
   H+ (s_0794) + Ala-His (s_4051) ⇌ H+ (s_0802) + Ala-His (s_4052)  (cytoplasm)

22. ala-L-asp-L transport via proton symport
   H+ (s_0794) + Ala-Asp (s_4120) ⇌ H+ (s_0802) + Ala-Asp (s_4121)  (cytoplasm)

23. Gly-Glu transport via proton symport (cytosol to vacuole)
   H+ (s_0794) + Gly-Glu (s_4060) ⇌ H+ (s_0802) + Gly-Glu (s_4061)  (cytoplasm)
   Note: added after the Biolog update (PR #149); Gly-Glu_N Source

24. L-methionine transport, vacuoluar
   L-methionine (s_1029) ⇌ L-methionine (s_3758)  (cytoplasm)
   Note: added after the Biolog update (PR #149); L-methionine_N Source

25. L-threonine transport, vacuoluar
   L-threonine (s_1045) ⇌ L-threonine (s_4043)  (cytoplasm)
   Note: added after the Biolog update (PR #149); L-threonine_N Source

26. Met-Ala transport via proton symport (cytosol to vacuole)
   H+ (s_0794) + Met-Ala (s_4144) ⇌ H+ (s_0802) + Met-Ala (s_3757)  (cytoplasm)
   Note: added after the Biolog update (PR #149); Met-Ala_N Source

27. Ala-Leu transport via proton symport (cytosol to vacuole)
   H+ (s_0794) + Ala-Leu (s_4169) ⇌ H+ (s_0802) + Ala-Leu (s_3840)  (cytoplasm)
   Note: added after the Biolog update (PR #149); Ala-Leu_N Source

28. L-alanylglycine transport via proton antiport
   H+ (s_0794) + Ala-Gly (s_4171) ⇌ H+ (s_0802) + Ala-Gly (s_3838)  (cytoplasm)

29. Gly-Asn transport via proton symport
   H+ (s_0794) + Gly-Asn (s_4054) ⇌ H+ (s_0802) + Gly-Asn (s_4055)  (cytoplasm)
   Note: added after the Biolog update (PR #149); Gly-Asn_N Source

30. L-alanine transport in via proton symport
   H+ (s_0794) + L-alanine (s_0955) ⇌ H+ (s_0802) + L-alanine (s_3759)  (cytoplasm)

31. Glycine transport (vacuole)
   H+ (s_0794) + L-glycine (s_1003) ⇌ H+ (s_0802) + L-glycine (s_3839)  (cytoplasm)

32. ATP transport
   ATP (s_0434) + ADP (s_3883) ⇌ ADP (s_0394) + ATP (s_3881)  (cytoplasm)

33. D-mannose 6-phosphate transport
   D-mannose 6-phosphate (s_0574) ⇌ D-mannose 6-phosphate (s_3898)  (cytoplasm)

34. polyphosphate transport, v-c
   H+ (s_0802) + polyphosphate (s_4290) ⇌ H+ (s_0794) + polyphosphate (s_4018)  (cytoplasm)
   Note: Volatile esters and polyphosphate curation (PR #337)

Genes: YCF1, BPT1, YPQ1, VBA2, AVT1, VBA3, VBA1, PHO91

Subsystem: Transport [c, v]